C_beijerinckii_791 (DriesClose/Validation-PaRMMoSaHN): cholesterol degradation to androstenedione I (cholesterol oxidase)
Organism: an organism or community that the file does not name
41 reactions and 5 genes.

reaction | equation | compartment | EC | gene rule | PMID
rxn00598_c0: Succinyl-CoA:acetyl-CoA C-acyltransferase | CoA + 3-Oxoadipyl-CoA => Acetyl-CoA + Succinyl-CoA | cytosol | 2.3.1.9, 2.3.1.16 | HFBJIN_02335 or HFBJIN_18645 | -
rxn00676_c0: acetyl-CoA:propanoyl-CoA 2-C-acetyltransferase | Acetyl-CoA + Propionyl-CoA <=> CoA + 2-Methylacetoacetyl-CoA | cytosol | 2.3.1.9, 2.3.1.16 | HFBJIN_02335 or HFBJIN_18645 | -
rxn00874_c0: butanoyl-CoA:acetyl-CoA C-butanoyltransferase | Acetyl-CoA + Butyryl-CoA <=> CoA + 3-Oxohexanoyl-CoA | cytosol | 2.3.1.9, 2.3.1.16 | HFBJIN_02335 or HFBJIN_18645 | -
rxn03249_c0: (S)-Hydroxyhexanoyl-CoA:NAD+ oxidoreductase | NAD + (S)-Hydroxyhexanoyl-CoA <=> H+ + NADH + 3-Oxohexanoyl-CoA | cytosol | 1.1.1.35 | HFBJIN_01740 or HFBJIN_05825 or HFBJIN_19555 | -
rxn02680_c0: Octanoyl-CoA:acetyl-CoA C-acyltransferase | Acetyl-CoA + Octanoyl-CoA <=> CoA + 3-Oxodecanoyl-CoA | cytosol | 2.3.1.9, 2.3.1.16 | HFBJIN_02335 or HFBJIN_18645 | -
rxn03244_c0: (S)-Hydroxydecanoyl-CoA:NAD+ oxidoreductase | NAD + (S)-Hydroxydecanoyl-CoA <=> H+ + NADH + 3-Oxodecanoyl-CoA | cytosol | 1.1.1.35 | HFBJIN_01740 or HFBJIN_05825 or HFBJIN_19555 | -
rxn02804_c0: myristoyl-CoA:acetylCoA C-myristoyltransferase | Acetyl-CoA + Myristoyl-CoA <=> CoA + 3-Oxopalmitoyl-CoA | cytosol | 2.3.1.9, 2.3.1.16 | HFBJIN_02335 or HFBJIN_18645 | -
rxn03239_c0: (S)-3-Hydroxyhexadecanoyl-CoA:NAD+ oxidoreductase | NAD + (S)-3-Hydroxyhexadecanoyl-CoA <=> H+ + NADH + 3-Oxopalmitoyl-CoA | cytosol | 1.1.1.35 | HFBJIN_01740 or HFBJIN_05825 or HFBJIN_19555 | -
rxn03243_c0: Decanoyl-CoA:acetyl-CoA C-acyltransferase | Acetyl-CoA + Decanoyl-CoA <=> CoA + 3-Oxododecanoyl-CoA | cytosol | 2.3.1.9, 2.3.1.16 | HFBJIN_02335 or HFBJIN_18645 | -
rxn03242_c0: (S)-3-Hydroxydodecanoyl-CoA:NAD+ oxidoreductase | NAD + (S)-3-Hydroxydodecanoyl-CoA <=> H+ + NADH + 3-Oxododecanoyl-CoA | cytosol | 1.1.1.35 | HFBJIN_01740 or HFBJIN_05825 or HFBJIN_19555 | -
rxn03248_c0: Hexanoyl-CoA:acetyl-CoA C-acyltransferase | Acetyl-CoA + Hexanoyl-CoA <=> CoA + 3-Oxooctanoyl-CoA | cytosol | 2.3.1.9, 2.3.1.16 | HFBJIN_02335 or HFBJIN_18645 | -
rxn03246_c0: (S)-Hydroxyoctanoyl-CoA:NAD+ oxidoreductase | NAD + (S)-Hydroxyoctanoyl-CoA <=> H+ + NADH + 3-Oxooctanoyl-CoA | cytosol | 1.1.1.35 | HFBJIN_01740 or HFBJIN_05825 or HFBJIN_19555 | -
rxn03796_c0: rxn03796 | CoA + Benzoyl acetyl-CoA <=> H+ + Acetyl-CoA + Benzoyl-CoA | cytosol | 2.3.1.9, 2.3.1.16 | HFBJIN_02335 or HFBJIN_18645 | -
rxn05831_c0: Acyl-CoA:acetyl-CoA C-acyltransferase | Acetyl-CoA + Acyl-CoA <=> CoA + 3-Oxoacyl-CoA | cytosol | 2.3.1.9, 2.3.1.16 | HFBJIN_02335 or HFBJIN_18645 | -
rxn06037_c0: (3S)-3-Hydroxyacyl-CoA:NAD+ oxidoreductase | NAD + (S)-3-Hydroxyacyl-CoA <=> H+ + NADH + 3-Oxoacyl-CoA | cytosol | 1.1.1.35 | HFBJIN_01740 or HFBJIN_05825 or HFBJIN_19555 | -
rxn06510_c0: Lauroyl-CoA:acetyl-CoA C-acyltransferase | Acetyl-CoA + Lauroyl-CoA <=> CoA + 3-Oxotetradecanoyl-CoA | cytosol | 2.3.1.9, 2.3.1.16 | HFBJIN_02335 or HFBJIN_18645 | -
rxn06777_c0: (S)-3-Hydroxytetradecanoyl-CoA:NAD+ oxidoreductase | H+ + NADH + 3-Oxotetradecanoyl-CoA => NAD + (S)-3-Hydroxytetradecanoyl-CoA | cytosol | 1.1.1.35 | HFBJIN_01740 or HFBJIN_05825 or HFBJIN_19555 | -
rxn07681_c0: rxn07681 | Acetyl-CoA + OPC6-CoA <=> CoA + 3-Oxo-OPC8-CoA | cytosol | 2.3.1.9, 2.3.1.16 | HFBJIN_02335 or HFBJIN_18645 | -
rxn07680_c0: rxn07680 | NAD + 3-Hydroxy-OPC8-CoA <=> H+ + NADH + 3-Oxo-OPC8-CoA | cytosol | 1.1.1.35 | HFBJIN_01740 or HFBJIN_05825 or HFBJIN_19555 | -
rxn07685_c0: rxn07685 | Acetyl-CoA + OPC4-CoA <=> CoA + 3-Oxo-OPC6-CoA | cytosol | 2.3.1.9, 2.3.1.16 | HFBJIN_02335 or HFBJIN_18645 | -
rxn07684_c0: rxn07684 | NAD + 3-Hydroxy-OPC6-CoA <=> H+ + NADH + 3-Oxo-OPC6-CoA | cytosol | 1.1.1.35 | HFBJIN_01740 or HFBJIN_05825 or HFBJIN_19555 | -
rxn07689_c0: rxn07689 | Acetyl-CoA + (+)-7-Isojasmonic acid CoA <=> CoA + 3-Oxo-OPC4-CoA | cytosol | 2.3.1.9, 2.3.1.16 | HFBJIN_02335 or HFBJIN_18645 | -
rxn07688_c0: rxn07688 | NAD + 3-Hydroxy-OPC4-CoA <=> H+ + NADH + 3-Oxo-OPC4-CoA | cytosol | 1.1.1.35 | HFBJIN_01740 or HFBJIN_05825 or HFBJIN_19555 | -
rxn07727_c0: rxn07727 | Acetyl-CoA + (4Z,7Z,10Z,13Z,16Z,19Z)-Docosahexaenoyl-CoA <=> CoA + (6Z,9Z,12Z,15Z,18Z,21Z)-3-Oxotetracosahexa-6,9,12,15,18,21-enoyl-CoA | cytosol | 2.3.1.9, 2.3.1.16 | HFBJIN_02335 or HFBJIN_18645 | -
rxn07743_c0: rxn07743 | Acetyl-CoA + (4Z,7Z,10Z,13Z,16Z)-Docosapentaenoyl-CoA <=> CoA + (6Z,9Z,12Z,15Z,18Z)-3-Oxotetracosapenta-6,9,12,15,18-enoyl-CoA | cytosol | 2.3.1.9, 2.3.1.16 | HFBJIN_02335 or HFBJIN_18645 | -
rxn07880_c0: 7-methyl-3-oxo-6-octenoyl-CoA:acetyl-CoA C-acyltransferase | CoA + 7-Methyl-3-oxo-6-octenoyl-CoA <=> Acetyl-CoA + 5-Methylhex-4-enoyl-CoA | cytosol | 2.3.1.9, 2.3.1.16 | HFBJIN_02335 or HFBJIN_18645 | -
rxn07884_c0: 3-methylcrotonyl-CoA:acetyl-CoA C-acyltransferase | CoA + 5-Methyl-3-oxo-4-hexenoyl-CoA <=> H+ + Acetyl-CoA + Dimethylacryloyl-CoA | cytosol | 2.3.1.9, 2.3.1.16 | HFBJIN_02335 or HFBJIN_18645 | -
rxn01451_c0: (S)-3-Hydroxybutanoyl-CoA:NAD+ oxidoreductase | NAD + (S)-3-Hydroxybutyryl-CoA <=> H+ + NADH + Acetoacetyl-CoA | cytosol | 1.1.1.35 | HFBJIN_01740 or HFBJIN_19555 | -
rxn03287_c0: 3alpha,7alpha,24-trihydroxy-5beta-cholestanoyl-CoA:NAD+ oxidoreductase | NAD + 3alpha,7alpha,24-Trihydroxy-5beta-cholestanoyl-CoA <=> H+ + NADH + 3alpha,7alpha-Dihydroxy-5beta-24-oxocholestanoyl-CoA | cytosol | 1.1.1.35 | HFBJIN_01740 or HFBJIN_19555 | -
rxn03288_c0: acetyl-CoA C-acyltransferase, putative / 3-ketoacyl-CoA thiolase, putative | CoA + 3alpha,7alpha-Dihydroxy-5beta-24-oxocholestanoyl-CoA => Propionyl-CoA + Chenodeoxyglycocholoyl-CoA | cytosol | 2.3.1.9, 2.3.1.16 | HFBJIN_02335 or HFBJIN_18645 | -
rxn02639_c0: 3alpha,7alpha,12alpha-trihydroxy-5beta-cholanoyl-CoA:propanoyl-CoA C-acyltransferase | Propionyl-CoA + Choloyl-CoA <=> CoA + 3alpha,7alpha,12alpha-Trihydroxy-5beta-24-oxocholestanoyl-CoA | cytosol | 2.3.1.176, 2.3.1.154 | HFBJIN_18645 | -
rxn03289_c0: 3alpha,7alpha,12alpha,24-tetrahydroxy-5beta-cholestanoyl-CoA:NAD+ oxidoreductase | NAD + 3alpha,7alpha,12alpha,24-Tetrahydroxy-5beta-cholestanoyl-CoA <=> H+ + NADH + 3alpha,7alpha,12alpha-Trihydroxy-5beta-24-oxocholestanoyl-CoA | cytosol | 1.1.1.35 | HFBJIN_01740 or HFBJIN_19555 | -
rxn15495_c0: 3alpha,7alpha,12alpha,24-tetrahydroxy-5beta-cholestanoyl-CoA:NAD+ oxidoreductase | NAD + (24R,25R)-3alpha,7alpha,12alpha,24-Tetrahydroxy-5beta-cholestan-26- oyl-CoA <=> H+ + NADH + 3alpha,7alpha,12alpha-Trihydroxy-5beta-24-oxocholestanoyl-CoA | cytosol | 1.1.1.35 | HFBJIN_01740 or HFBJIN_19555 | -
rxn03636_c0: 4,8,12-Trimethyltridecanoyl-CoA:propanoyl-CoA C2-4,8,12-trimethyltridecanoyltransferase | Propionyl-CoA + 4,8,12-Trimethyltridecanoyl-CoA <=> CoA + 3-Oxopristanoyl-CoA | cytosol | 2.3.1.176, 2.3.1.154 | HFBJIN_18645 | -
rxn14138_c0: Propanoyl-CoA:acetyl-CoA C-acyltransferase | Propionyl-CoA + Chenodeoxycholoyl-CoA <=> CoA + 3alpha,7alpha-Dihydroxy-5beta-24-oxocholestanoyl-CoA | cytosol | 2.3.1.176, 2.3.1.154 | HFBJIN_18645 | -
rxn03860_c0: (3S)-3-Hydroxyacyl-CoA:NAD+ oxidoreductase | NAD + (Hydroxymethylphenyl)succinyl-CoA <=> H+ + NADH + Benzoylsuccinyl-CoA | cytosol | 1.1.1.35 | HFBJIN_01740 or HFBJIN_19555 | -
rxn04750_c0: (S)-3-hydroxyacyl-CoA:NAD+ oxidoreductase | H+ + NADH + 3-Oxoadipyl-CoA => NAD + (3S)-3-Hydroxyadipyl-CoA | cytosol | 1.1.1.35 | HFBJIN_01740 or HFBJIN_19555 | -
rxn07883_c0: 3-hydroxy-5-methylhex-4-enoyl-CoA:NAD+ oxidoreductase | NAD + 3-Hydroxy-5-methylhex-4-enoyl-CoA <=> H+ + NADH + 5-Methyl-3-oxo-4-hexenoyl-CoA | cytosol | 1.1.1.35 | HFBJIN_01740 or HFBJIN_19555 | -
rxn08700_c0: 3-hydroxyacyl-CoA dehydrogenase (3-oxooctadecanoyl-CoA) | NAD + (S)-3-Hydroxyoctadecanoyl-CoA => H+ + NADH + 3-Oxostearoyl-CoA | cytosol | 1.1.1.35 | HFBJIN_01740 or HFBJIN_19555 | -
rxn08767_c0: 3-ketoacyl-CoA thiolase | CoA + 3-Oxostearoyl-CoA => H+ + Acetyl-CoA + Palmitoyl-CoA | cytosol | 2.3.1.9, 2.3.1.16 | HFBJIN_02335 or HFBJIN_18645 | -
rxn15510_c0: 3-Hydroxy-2-methylpropanoate:NAD+ oxidoreductase | NAD + (2R)-3-hydroxy-2-methylpropanoate <=> H+ + NADH + (2S)-2-methyl-3-oxopropanoate | cytosol | 1.1.1.35 | HFBJIN_01740 or HFBJIN_19555 | -